A KEGG organism pathway
Organism: Streptococcus agalactiae 2603 (serotype V) (Prokaryotes > Bacteria > Bacilli > Streptococcus)
Genes are placed on KEGG's reference pathway by orthology. The organism may not use every step.

Reaction sequence 1 (genes listed for only part of it)
1) D-Fructose 6-phosphate <=> D-Mannose 6-phosphate. D-Mannose 6-phosphate <=> D-Fructose 6-phosphate (R00772, EC 5.3.1.8). Catalysed by mannose-6-phosphate isomerase: manA (SAG1688).
2) D-Mannose 6-phosphate <=> D-Mannose 1-phosphate (R01818, EC 5.4.2.8). Catalysed by phosphomannomutase: SAG0493.
3) D-Mannose 1-phosphate => GDP-mannose. Reaction R00885. No gene is listed for this step.

Further reactions
- D-Fructose => D-Fructose 6-phosphate. ATP + D-Fructose <=> ADP + D-Fructose 6-phosphate (R00760, EC 2.7.1.4). Catalysed by fructokinase: scrK (SAG1689).
- D-Fructose 6-phosphate => D-Fructose 1,6-bisphosphate. ATP + D-Fructose 6-phosphate <=> ADP + D-Fructose 1,6-bisphosphate (R00756, EC 2.7.1.11). Catalysed by 6-phosphofructokinase 1: pfk (SAG0940).
- D-Fructose 1,6-bisphosphate => D-Fructose 6-phosphate. D-Fructose 1,6-bisphosphate + H2O <=> D-Fructose 6-phosphate + Orthophosphate (R00762, EC 3.1.3.11). Catalysed by fructose-1,6-bisphosphatase III: SAG0516.
- D-Fructose 1,6-bisphosphate <=> D-Glyceraldehyde 3-phosphate. D-Fructose 1,6-bisphosphate <=> Glycerone phosphate + D-Glyceraldehyde 3-phosphate (R01068, EC 4.1.2.13). Catalysed by fructose-bisphosphate aldolase, class II: fba (SAG0127).
- D-Glyceraldehyde 3-phosphate <=> Glycerone phosphate (R01015, EC 5.3.1.1). Catalysed by triosephosphate isomerase (TIM): tpiA (SAG0763).
- D-Fructose 1-phosphate <=> Glycerone phosphate + D-Glyceraldehyde (R02568, EC 4.1.2.13). Catalysed by fructose-bisphosphate aldolase, class II: fba.
- D-Fructose 1-phosphate => D-Fructose 1,6-bisphosphate. ATP + D-Fructose 1-phosphate <=> ADP + D-Fructose 1,6-bisphosphate (R13203, EC 2.7.1.56). Catalysed by 1-phosphofructokinase: fruK (SAG1347).
- D-Fructose => D-Fructose 1-phosphate. Protein N(pi)-phospho-L-histidine + D-Fructose <=> Protein histidine + D-Fructose 1-phosphate (R03232, EC 2.7.1.202). Catalysed by fructose PTS system EIIBC or EIIC component: SAG1346.
- D-Mannose => D-Mannose 6-phosphate. Protein N(pi)-phospho-L-histidine + D-Mannose <=> Protein histidine + D-Mannose 6-phosphate (R02630, EC 2.7.1.191). Catalysed by mannose PTS system EIIA component: SAG1951; mannose PTS system EIIAB component: manL (SAG0361); mannose PTS system EIIC component: manM (SAG0360), SAG1949; mannose PTS system EIID component: SAG0359, SAG1948.

Name of this pathway: Fructose and mannose metabolism - Streptococcus agalactiae 2603 (serotype V)
KEGG pathway sag00051
Class: Metabolism > Carbohydrate metabolism
